1196163.3 (emmamglass/PATHGENN): Inositol phosphate metabolism
Organism: Listeria monocytogenes serotype 1/2b str. 10-0810
11 reactions and 16 genes.
The model file names no subsystems; reactions are grouped by the subsystem or pathway that their identifiers have in BiGG, VMH, KEGG or MetaCyc, so a group may be only a fragment of its pathway.
Identifiers like lmf:LMOf2365_2191 are KEGG genes, often of other species, which seem to stand in for this genome's matching genes.

1. scyllo-inositol:NADP+ oxidoreductase (rxn16801_c), EC 1.1.1.-, 1.1.1.371
   scyllo-Inositol + NADP ⇌ 2-Inosose + NADPH + H+  (cytosol)
   Genes: lmf:LMOf2365_2191 or chit:FW415_06790 or bco:Bcell_0482 or liv:LIV_1702

2. Scyllo-Inositol:Nad+ Oxidoreductase (rxn16800_c), EC 1.1.1.-, 1.1.1.370
   scyllo-Inositol + NAD ⇌ NADH + H+ + 2-Inosose  (cytosol)
   Genes: bkw:BkAM31D_22510

3. 2,4,6/3,5-Pentahydroxycyclohexanone hydro-lyase (rxn02007_c), EC 4.2.1.44
   2-Inosose → DKDI + H2O  (cytosol)
   Genes: aalg:AREALGSMS7_04003 or aua:M673_18910 or eav:EH197_20120

4. 2,4,6/3,5-pentahydroxycyclohexanone 2-isomerase (rxn16799_c), EC 5.3.99.-, 5.3.99.11
   (2R,3R,4S,5S,6R)-2,3,4,5,6-pentahydroxycyclohexanone ⇌ 2-Inosose  (cytosol)
   Genes: bami:KSO_000740

5. 5-Deoxy-Glucuranate Isomerase (rxn12146_c), EC 5.3.1.-
   5-Deoxy glucuronic acid ⇌ DKH  (cytosol)
   Genes: lmf:LMOf2365_0396

6. 1D-myo-Inositol 1-phosphate phosphohydrolase (rxn30897_c), EC 3.1.3.25
   Inositol 1-phosphate + H2O → L-Inositol + Phosphate  (cytosol)
   Genes: lmf:LMOf2365_1083 or eat:EAT1b_2794

7. 1D-myo-Inositol 4-phosphate phosphohydrolase (rxn28169_c), EC 3.1.3.25
   Inositol 4-phosphate + H2O → Phosphate + L-Inositol  (cytosol)
   Genes: lmf:LMOf2365_1083 or eat:EAT1b_2794

8. ATP:5-dehydro-2-deoxy-D-gluconate 6-phosphotransferase (rxn03023_c), EC 2.7.1.92
   5-Dehydro-2-deoxy-D-gluconate + ATP ⇌ ADP + H+ + DKHP  (cytosol)
   Genes: lmw:LMOSLCC2755_0383

9. 2-Deoxy-5-Keto-D-Gluconic Acid 6-Phosphate Dihydroxyacetone Phosphate-Lyase (rxn01176_c), EC 4.1.2.29
   DKHP ⇌ Glycerone-phosphate + 3-Oxopropanoate  (cytosol)
   Genes: lmo:lmo2556

10. D-Chiro-Inositol:Nad+ Oxidoreductase (rxn16798_c), EC 1.1.1.18, 1.1.1.369
   (+)-chiro-inositol + NAD ⇌ (2R,3R,4S,5S,6R)-2,3,4,5,6-pentahydroxycyclohexanone + NADH + H+  (cytosol)
   Genes: rbz:B9057_15570

11. 3D-(3,5/4)-Trihydroxycyclohexane-1,2-Dione Acylhydrolase (Decyclizing) (rxn12147_c), EC 3.7.1.-, 3.7.1.22
   H+ + 5-Deoxy glucuronic acid → H2O + DKDI  (cytosol)
   Genes: lmoj:LM220_05227

Genes: lmf:LMOf2365_2191, chit:FW415_06790, bco:Bcell_0482, liv:LIV_1702, lmf:LMOf2365_0396, lmf:LMOf2365_1083, eat:EAT1b_2794, bkw:BkAM31D_22510, lmo:lmo2556, aalg:AREALGSMS7_04003, aua:M673_18910, eav:EH197_20120, lmw:LMOSLCC2755_0383, bami:KSO_000740, rbz:B9057_15570, lmoj:LM220_05227